A KEGG organism pathway
Organism: Shewanella baltica OS195 (Prokaryotes > Bacteria > other Gammaproteobacteria > Shewanella)
The steps and any description are KEGG's general ones. This genome's genes are matched to them by orthology.

Reaction sequence 1:
Step 1: Pyruvate => (S)-2-Acetolactate. (S)-2-Acetolactate + CO2 <=> 2 Pyruvate (R00226, EC 2.2.1.6). Catalysed by acetolactate synthase I/II/III large subunit: Sbal195_2490, Sbal195_4128; acetolactate synthase I/III small subunit: Sbal195_2491; acetolactate synthase II small subunit: Sbal195_4127.
Step 2: (S)-2-Acetolactate <=> 3-Hydroxy-3-methyl-2-oxobutanoic acid (R05071, EC 1.1.1.86). Catalysed by ketol-acid reductoisomerase: Sbal195_4129.
Step 3: 3-Hydroxy-3-methyl-2-oxobutanoic acid => (R)-2,3-Dihydroxy-3-methylbutanoate. (R)-2,3-Dihydroxy-3-methylbutanoate + NADP+ <=> 3-Hydroxy-3-methyl-2-oxobutanoic acid + NADPH + H+ (R04440, EC 1.1.1.86). Catalysed by ketol-acid reductoisomerase: Sbal195_4129.
  Alternative to steps 2-3: (S)-2-Acetolactate => (R)-2,3-Dihydroxy-3-methylbutanoate. (R)-2,3-Dihydroxy-3-methylbutanoate + NADP+ <=> (S)-2-Acetolactate + NADPH + H+ (R04439, EC 1.1.1.86). Catalysed by ketol-acid reductoisomerase: Sbal195_4129.
Step 4: (R)-2,3-Dihydroxy-3-methylbutanoate => 3-Methyl-2-oxobutanoic acid. (R)-2,3-Dihydroxy-3-methylbutanoate <=> 3-Methyl-2-oxobutanoic acid + H2O (R04441, EC 4.2.1.9). Catalysed by dihydroxy-acid dehydratase: Sbal195_4126.
Step 5: 3-Methyl-2-oxobutanoic acid <=> L-Valine. L-Valine + 2-Oxoglutarate <=> 3-Methyl-2-oxobutanoic acid + L-Glutamate (R01214, EC 2.6.1.42). Catalysed by branched-chain amino acid aminotransferase: Sbal195_4146.
Step 6: New starting compound: 2-Oxobutanoate => (S)-2-Aceto-2-hydroxybutanoate. Pyruvate + 2-Oxobutanoate <=> (S)-2-Aceto-2-hydroxybutanoate + CO2 (R08648, EC 2.2.1.6). Catalysed by acetolactate synthase I/II/III large subunit: Sbal195_2490, Sbal195_4128; acetolactate synthase I/III small subunit: Sbal195_2491; acetolactate synthase II small subunit: Sbal195_4127.
Step 7: (S)-2-Aceto-2-hydroxybutanoate <=> (R)-3-Hydroxy-3-methyl-2-oxopentanoate (R05069, EC 1.1.1.86). Catalysed by ketol-acid reductoisomerase: Sbal195_4129.
Step 8: (R)-3-Hydroxy-3-methyl-2-oxopentanoate => (R)-2,3-Dihydroxy-3-methylpentanoate. (R)-2,3-Dihydroxy-3-methylpentanoate + NADP+ <=> (R)-3-Hydroxy-3-methyl-2-oxopentanoate + NADPH + H+ (R05068, EC 1.1.1.86). Catalysed by ketol-acid reductoisomerase: Sbal195_4129.
Step 9: (R)-2,3-Dihydroxy-3-methylpentanoate => (S)-3-Methyl-2-oxopentanoic acid. (R)-2,3-Dihydroxy-3-methylpentanoate <=> (S)-3-Methyl-2-oxopentanoic acid + H2O (R05070, EC 4.2.1.9). Catalysed by dihydroxy-acid dehydratase: Sbal195_4126.
Step 10: (S)-3-Methyl-2-oxopentanoic acid <=> L-Isoleucine. L-Isoleucine + 2-Oxoglutarate <=> (S)-3-Methyl-2-oxopentanoic acid + L-Glutamate (R02199, EC 2.6.1.42). Catalysed by branched-chain amino acid aminotransferase: Sbal195_4146.

Reaction sequence 2:
Step 1: L-Aspartate => 4-Phospho-L-aspartate. ATP + L-Aspartate <=> ADP + 4-Phospho-L-aspartate (R00480, EC 2.7.2.4). Catalysed by aspartate kinase: Sbal195_3266, Sbal195_3840; bifunctional aspartokinase / homoserine dehydrogenase 1: Sbal195_1304; bifunctional aspartokinase / homoserine dehydrogenase 2: Sbal195_0561.
Step 2: 4-Phospho-L-aspartate => L-Aspartate 4-semialdehyde. L-Aspartate 4-semialdehyde + Orthophosphate + NADP+ <=> 4-Phospho-L-aspartate + NADPH + H+ (R02291, EC 1.2.1.11). Catalysed by aspartate-semialdehyde dehydrogenase: Sbal195_2838.
Step 3: L-Aspartate 4-semialdehyde => (2S,4S)-4-Hydroxy-2,3,4,5-tetrahydrodipicolinate. L-Aspartate 4-semialdehyde + Pyruvate <=> (2S,4S)-4-Hydroxy-2,3,4,5-tetrahydrodipicolinate + H2O (R10147, EC 4.3.3.7). Catalysed by 4-hydroxy-tetrahydrodipicolinate synthase: Sbal195_2667.
Step 4: (2S,4S)-4-Hydroxy-2,3,4,5-tetrahydrodipicolinate => 2,3,4,5-Tetrahydrodipicolinate. 2,3,4,5-Tetrahydrodipicolinate + NAD+ + H2O <=> (2S,4S)-4-Hydroxy-2,3,4,5-tetrahydrodipicolinate + NADH + H+ (R04198, EC 1.17.1.8). Catalysed by 4-hydroxy-tetrahydrodipicolinate reductase: Sbal195_3527. Alternatively: 2,3,4,5-Tetrahydrodipicolinate + NADP+ + H2O <=> (2S,4S)-4-Hydroxy-2,3,4,5-tetrahydrodipicolinate + NADPH + H+ (R04199, EC 1.17.1.8). Catalysed by 4-hydroxy-tetrahydrodipicolinate reductase: Sbal195_3527.
Step 5: 2,3,4,5-Tetrahydrodipicolinate => N-Succinyl-2-L-amino-6-oxoheptanedioate. Succinyl-CoA + 2,3,4,5-Tetrahydrodipicolinate + H2O <=> CoA + N-Succinyl-2-L-amino-6-oxoheptanedioate (R04365, EC 2.3.1.117). Catalysed by 2,3,4,5-tetrahydropyridine-2,6-dicarboxylate N-succinyltransferase: Sbal195_1478.
Step 6: N-Succinyl-2-L-amino-6-oxoheptanedioate => N-Succinyl-LL-2,6-diaminoheptanedioate. N-Succinyl-LL-2,6-diaminoheptanedioate + 2-Oxoglutarate <=> N-Succinyl-2-L-amino-6-oxoheptanedioate + L-Glutamate (R04475, EC 2.6.1.17). Catalysed by acetylornithine/N-succinyldiaminopimelate aminotransferase: Sbal195_3880.
Step 7: N-Succinyl-LL-2,6-diaminoheptanedioate => LL-2,6-Diaminoheptanedioate. N-Succinyl-LL-2,6-diaminoheptanedioate + H2O <=> Succinate + LL-2,6-Diaminoheptanedioate (R02734, EC 3.5.1.18). Catalysed by succinyl-diaminopimelate desuccinylase: Sbal195_2470.
Step 8: LL-2,6-Diaminoheptanedioate <=> meso-2,6-Diaminoheptanedioate (R02735, EC 5.1.1.7). Catalysed by diaminopimelate epimerase: Sbal195_4089.
Step 9: meso-2,6-Diaminoheptanedioate => L-Lysine. meso-2,6-Diaminoheptanedioate <=> L-Lysine + CO2 (R00451, EC 4.1.1.20). Catalysed by diaminopimelate decarboxylase: Sbal195_4090.

Reaction sequence 3 (genes listed for only part of it):
Step 1: L-Aspartate => 4-Phospho-L-aspartate. Reaction R00480 (Sbal195_3266, Sbal195_3840, Sbal195_1304, Sbal195_0561), as in step 1 of reaction sequence 2.
Step 2: 4-Phospho-L-aspartate => L-Aspartate 4-semialdehyde. Reaction R02291 (Sbal195_2838), as in step 2 of reaction sequence 2.
Step 3: L-Aspartate 4-semialdehyde => L-Homoserine. L-Homoserine + NAD+ <=> L-Aspartate 4-semialdehyde + NADH + H+ (R01773, EC 1.1.1.3). Catalysed by bifunctional aspartokinase / homoserine dehydrogenase 1: Sbal195_1304; bifunctional aspartokinase / homoserine dehydrogenase 2: Sbal195_0561. Alternatively: L-Homoserine + NADP+ <=> L-Aspartate 4-semialdehyde + NADPH + H+ (R01775, EC 1.1.1.3). Catalysed by bifunctional aspartokinase / homoserine dehydrogenase 1: Sbal195_1304; bifunctional aspartokinase / homoserine dehydrogenase 2: Sbal195_0561.
Step 4: L-Homoserine => O-Succinyl-L-homoserine. Succinyl-CoA + L-Homoserine <=> CoA + O-Succinyl-L-homoserine (R01777, EC 2.3.1.46). Catalysed by homoserine O-succinyltransferase/O-acetyltransferase: Sbal195_1524.
Step 5: O-Succinyl-L-homoserine => L-Cystathionine. O-Succinyl-L-homoserine + L-Cysteine <=> L-Cystathionine + Succinate (R03260, EC 2.5.1.48). Catalysed by cystathionine gamma-synthase: Sbal195_0560.
Step 6: From the product of step 3: L-Homoserine => O-Phospho-L-homoserine. ATP + L-Homoserine <=> ADP + O-Phospho-L-homoserine (R01771, EC 2.7.1.39). Catalysed by homoserine kinase: Sbal195_1305.
Step 7: O-Phospho-L-homoserine => L-Cystathionine. Reaction R13363. No gene is listed for this step.
Step 8: L-Cystathionine => L-Homocysteine. L-Cystathionine + H2O <=> L-Homocysteine + Ammonia + Pyruvate (R01286, EC 4.4.1.13). Catalysed by cysteine-S-conjugate beta-lyase: Sbal195_1873.
Step 9: L-Homocysteine => L-Methionine. 5-Methyltetrahydrofolate + L-Homocysteine <=> Tetrahydrofolate + L-Methionine (R00946, EC 2.1.1.13). Catalysed by 5-methyltetrahydrofolate--homocysteine methyltransferase: Sbal195_1007. Alternatively: 5-Methyltetrahydropteroyltri-L-glutamate + L-Homocysteine <=> Tetrahydropteroyltri-L-glutamate + L-Methionine (R04405, EC 2.1.1.14). Catalysed by 5-methyltetrahydropteroyltriglutamate--homocysteine methyltransferase: Sbal195_3284, Sbal195_3763.

Reaction sequence 4:
Step 1: 5-Phospho-alpha-D-ribose 1-diphosphate => 1-(5-Phospho-D-ribosyl)-ATP. 1-(5-Phospho-D-ribosyl)-ATP + Diphosphate <=> ATP + 5-Phospho-alpha-D-ribose 1-diphosphate (R01071, EC 2.4.2.17). Catalysed by ATP phosphoribosyltransferase: Sbal195_2536.
Step 2: 1-(5-Phospho-D-ribosyl)-ATP => Phosphoribosyl-AMP. 1-(5-Phospho-D-ribosyl)-ATP + H2O <=> Phosphoribosyl-AMP + Diphosphate (R04035, EC 3.6.1.31). Catalysed by phosphoribosyl-AMP cyclohydrolase / phosphoribosyl-ATP pyrophosphohydrolase: Sbal195_2543.
Step 3: Phosphoribosyl-AMP => 5-(5-Phospho-D-ribosylaminoformimino)-1-(5-phosphoribosyl)-imidazole-4-carboxamide. Phosphoribosyl-AMP + H2O <=> 5-(5-Phospho-D-ribosylaminoformimino)-1-(5-phosphoribosyl)-imidazole-4-carboxamide (R04037, EC 3.5.4.19). Catalysed by phosphoribosyl-AMP cyclohydrolase / phosphoribosyl-ATP pyrophosphohydrolase: Sbal195_2543.
Step 4: 5-(5-Phospho-D-ribosylaminoformimino)-1-(5-phosphoribosyl)-imidazole-4-carboxamide <=> N-(5'-Phospho-D-1'-ribulosylformimino)-5-amino-1-(5''-phospho-D-ribosyl)-4-imidazolecarboxamide (R04640, EC 5.3.1.16). Catalysed by phosphoribosylformimino-5-aminoimidazole carboxamide ribotide isomerase: Sbal195_2541.
Step 5: N-(5'-Phospho-D-1'-ribulosylformimino)-5-amino-1-(5''-phospho-D-ribosyl)-4-imidazolecarboxamide => D-erythro-1-(Imidazol-4-yl)glycerol 3-phosphate. N-(5'-Phospho-D-1'-ribulosylformimino)-5-amino-1-(5''-phospho-D-ribosyl)-4-imidazolecarboxamide + L-Glutamine <=> D-erythro-1-(Imidazol-4-yl)glycerol 3-phosphate + 1-(5'-Phosphoribosyl)-5-amino-4-imidazolecarboxamide + L-Glutamate (R04558, EC 4.3.2.10). Catalysed by imidazole glycerol-phosphate synthase subunit HisF: Sbal195_2542; imidazole glycerol-phosphate synthase subunit HisH: Sbal195_2540.
Step 6: D-erythro-1-(Imidazol-4-yl)glycerol 3-phosphate => 3-(Imidazol-4-yl)-2-oxopropyl phosphate. D-erythro-1-(Imidazol-4-yl)glycerol 3-phosphate <=> 3-(Imidazol-4-yl)-2-oxopropyl phosphate + H2O (R03457, EC 4.2.1.19). Catalysed by imidazoleglycerol-phosphate dehydratase / histidinol-phosphatase: Sbal195_2539.
Step 7: 3-(Imidazol-4-yl)-2-oxopropyl phosphate => L-Histidinol phosphate. L-Histidinol phosphate + 2-Oxoglutarate <=> 3-(Imidazol-4-yl)-2-oxopropyl phosphate + L-Glutamate (R03243, EC 2.6.1.9). Catalysed by histidinol-phosphate aminotransferase: Sbal195_2538.
Step 8: L-Histidinol phosphate => L-Histidinol. L-Histidinol phosphate + H2O <=> L-Histidinol + Orthophosphate (R03013, EC 3.1.3.15). Catalysed by imidazoleglycerol-phosphate dehydratase / histidinol-phosphatase: Sbal195_2539.
Step 9: L-Histidinol => L-Histidinal. L-Histidinol + NAD+ <=> L-Histidinal + NADH + H+ (R03012, EC 1.1.1.23). Catalysed by histidinol dehydrogenase: Sbal195_2537.
Step 10: L-Histidinal => L-Histidine. L-Histidinal + H2O + NAD+ <=> L-Histidine + NADH + H+ (R01163, EC 1.1.1.23). Catalysed by histidinol dehydrogenase: Sbal195_2537.

Reaction sequence 5:
Step 1: Phosphoenolpyruvate + D-Erythrose 4-phosphate => 2-Dehydro-3-deoxy-D-arabino-heptonate 7-phosphate. Phosphoenolpyruvate + D-Erythrose 4-phosphate + H2O <=> 2-Dehydro-3-deoxy-D-arabino-heptonate 7-phosphate + Orthophosphate (R01826, EC 2.5.1.54). Catalysed by 3-deoxy-7-phosphoheptulonate synthase: Sbal195_1291, Sbal195_2603, Sbal195_3828.
Step 2: 2-Dehydro-3-deoxy-D-arabino-heptonate 7-phosphate => 3-Dehydroquinate. 2-Dehydro-3-deoxy-D-arabino-heptonate 7-phosphate <=> 3-Dehydroquinate + Orthophosphate (R03083, EC 4.2.3.4). Catalysed by 3-dehydroquinate synthase: Sbal195_4201.
Step 3: 3-Dehydroquinate => 3-Dehydroshikimate. 3-Dehydroquinate <=> 3-Dehydroshikimate + H2O (R03084, EC 4.2.1.10). Catalysed by 3-dehydroquinate dehydratase II: Sbal195_3980.
Step 4: 3-Dehydroshikimate => Shikimate. Shikimate + NADP+ <=> 3-Dehydroshikimate + NADPH + H+ (R02413, EC 1.1.1.25). Catalysed by shikimate dehydrogenase: Sbal195_0039.
Step 5: Shikimate => Shikimate 3-phosphate. ATP + Shikimate <=> ADP + Shikimate 3-phosphate (R02412, EC 2.7.1.71). Catalysed by shikimate kinase: Sbal195_4202.
Step 6: Shikimate 3-phosphate => 5-O-(1-Carboxyvinyl)-3-phosphoshikimate. Phosphoenolpyruvate + Shikimate 3-phosphate <=> Orthophosphate + 5-O-(1-Carboxyvinyl)-3-phosphoshikimate (R03460, EC 2.5.1.19). Catalysed by 3-phosphoshikimate 1-carboxyvinyltransferase: Sbal195_2398.
Step 7: 5-O-(1-Carboxyvinyl)-3-phosphoshikimate => Chorismate. 5-O-(1-Carboxyvinyl)-3-phosphoshikimate <=> Chorismate + Orthophosphate (R01714, EC 4.2.3.5). Catalysed by chorismate synthase: Sbal195_2846.

Reaction sequence 6:
Step 1: Chorismate => Anthranilate. Chorismate + Ammonia <=> Anthranilate + Pyruvate + H2O (R00985, EC 4.1.3.27). Catalysed by anthranilate synthase component I: Sbal195_2801; anthranilate synthase component II: Sbal195_2802. Alternatively: Chorismate + L-Glutamine <=> Anthranilate + Pyruvate + L-Glutamate (R00986, EC 4.1.3.27). Catalysed by anthranilate synthase component I: Sbal195_2801; anthranilate synthase component II: Sbal195_2802.
Step 2: Anthranilate => N-(5-Phospho-D-ribosyl)anthranilate. N-(5-Phospho-D-ribosyl)anthranilate + Diphosphate <=> Anthranilate + 5-Phospho-alpha-D-ribose 1-diphosphate (R01073, EC 2.4.2.18). Catalysed by anthranilate phosphoribosyltransferase: Sbal195_2803.
Step 3: N-(5-Phospho-D-ribosyl)anthranilate <=> 1-(2-Carboxyphenylamino)-1-deoxy-D-ribulose 5-phosphate (R03509, EC 5.3.1.24). Catalysed by indole-3-glycerol phosphate synthase / phosphoribosylanthranilate isomerase: Sbal195_2804.
Step 4: 1-(2-Carboxyphenylamino)-1-deoxy-D-ribulose 5-phosphate => Indoleglycerol phosphate. 1-(2-Carboxyphenylamino)-1-deoxy-D-ribulose 5-phosphate <=> Indoleglycerol phosphate + CO2 + H2O (R03508, EC 4.1.1.48). Catalysed by indole-3-glycerol phosphate synthase / phosphoribosylanthranilate isomerase: Sbal195_2804.
Step 5: Indoleglycerol phosphate => L-Tryptophan. L-Serine + Indoleglycerol phosphate <=> L-Tryptophan + D-Glyceraldehyde 3-phosphate + H2O (R02722, EC 4.2.1.20). Catalysed by tryptophan synthase alpha chain: Sbal195_2806; tryptophan synthase beta chain: Sbal195_2805.

Reaction sequence 7:
Step 1: Glycerone phosphate <=> D-Glyceraldehyde 3-phosphate. D-Glyceraldehyde 3-phosphate <=> Glycerone phosphate (R01015, EC 5.3.1.1). Catalysed by triosephosphate isomerase (TIM): Sbal195_3421.
Step 2: D-Glyceraldehyde 3-phosphate <=> 3-Phospho-D-glyceroyl phosphate. D-Glyceraldehyde 3-phosphate + Orthophosphate + NAD+ <=> 3-Phospho-D-glyceroyl phosphate + NADH + H+ (R01061, EC 1.2.1.12). Catalysed by glyceraldehyde 3-phosphate dehydrogenase (phosphorylating): Sbal195_2203, Sbal195_2205.
Step 3: 3-Phospho-D-glyceroyl phosphate <=> 3-Phospho-D-glycerate. ATP + 3-Phospho-D-glycerate <=> ADP + 3-Phospho-D-glyceroyl phosphate (R01512, EC 2.7.2.3). Catalysed by phosphoglycerate kinase: Sbal195_3657.
Step 4: 3-Phospho-D-glycerate <=> 2-Phospho-D-glycerate. 2-Phospho-D-glycerate <=> 3-Phospho-D-glycerate (R01518, EC 5.4.2.12). Catalysed by 2,3-bisphosphoglycerate-independent phosphoglycerate mutase: Sbal195_0047.
Step 5: 2-Phospho-D-glycerate <=> Phosphoenolpyruvate. 2-Phospho-D-glycerate <=> Phosphoenolpyruvate + H2O (R00658, EC 4.2.1.11). Catalysed by enolase 1/2/3: Sbal195_3279.
Step 6: Phosphoenolpyruvate => Pyruvate. ATP + Pyruvate <=> ADP + Phosphoenolpyruvate (R00200, EC 2.7.1.40). Catalysed by pyruvate kinase: Sbal195_2173.

Reaction sequence 8:
Step 1: D-Fructose 6-phosphate + D-Glyceraldehyde 3-phosphate <=> D-Erythrose 4-phosphate + D-Xylulose 5-phosphate (R01067, EC 2.2.1.1). Catalysed by transketolase: Sbal195_3659.
Step 2: D-Erythrose 4-phosphate + D-Fructose 6-phosphate <=> Sedoheptulose 7-phosphate + D-Glyceraldehyde 3-phosphate. Sedoheptulose 7-phosphate + D-Glyceraldehyde 3-phosphate <=> D-Erythrose 4-phosphate + D-Fructose 6-phosphate (R08575, EC 2.2.1.2). Catalysed by transaldolase: Sbal195_1145.
Step 3: Sedoheptulose 7-phosphate + D-Glyceraldehyde 3-phosphate <=> D-Ribose 5-phosphate + D-Xylulose 5-phosphate (R01641, EC 2.2.1.1). Catalysed by transketolase: Sbal195_3659.
Step 4: D-Xylulose 5-phosphate <=> D-Ribulose 5-phosphate. D-Ribulose 5-phosphate <=> D-Xylulose 5-phosphate (R01529, EC 5.1.3.1). Catalysed by ribulose-phosphate 3-epimerase: Sbal195_4195.
Step 5: D-Ribulose 5-phosphate <=> D-Ribose 5-phosphate. D-Ribose 5-phosphate <=> D-Ribulose 5-phosphate (R01056, EC 5.3.1.6). Catalysed by ribose 5-phosphate isomerase A: Sbal195_3514.

Reaction sequence 9:
Step 1: Oxaloacetate + Acetyl-CoA => Citrate. Citrate + CoA <=> Acetyl-CoA + H2O + Oxaloacetate (R00351, EC 2.3.3.1, 2.3.3.5). Catalysed by citrate synthase: Sbal195_2633; 2-methylcitrate synthase: Sbal195_4141.
Step 2: Citrate => Isocitrate. Citrate <=> cis-Aconitate + H2O (R01325, EC 4.2.1.3). Catalysed by aconitate hydratase 2 / 2-methylisocitrate dehydratase: Sbal195_4046. Then: Isocitrate <=> cis-Aconitate + H2O (R01900, EC 4.2.1.3). Catalysed by aconitate hydratase 2 / 2-methylisocitrate dehydratase: Sbal195_4046. Alternatively: Citrate <=> Isocitrate (R01324, EC 4.2.1.3). Catalysed by aconitate hydratase 2 / 2-methylisocitrate dehydratase: Sbal195_4046.
Step 3: Isocitrate => 2-Oxoglutarate. Isocitrate + NADP+ <=> Oxalosuccinate + NADPH + H+ (R01899, EC 1.1.1.42). Catalysed by isocitrate dehydrogenase: Sbal195_2588. Then: Oxalosuccinate <=> 2-Oxoglutarate + CO2 (R00268, EC 1.1.1.42). Catalysed by isocitrate dehydrogenase: Sbal195_2588. Alternatively: Isocitrate + NADP+ <=> 2-Oxoglutarate + CO2 + NADPH + H+ (R00267, EC 1.1.1.42). Catalysed by isocitrate dehydrogenase: Sbal195_2588. Alternatively: Isocitrate + NAD+ <=> 2-Oxoglutarate + CO2 + NADH + H+ (R00709, EC 1.1.1.41). Catalysed by isocitrate dehydrogenase (NAD+): Sbal195_1393.

Reaction sequence 10:
Step 1: 3-Phospho-D-glycerate <=> 3-Phosphonooxypyruvate. 3-Phospho-D-glycerate + NAD+ <=> 3-Phosphonooxypyruvate + NADH + H+ (R01513, EC 1.1.1.95). Catalysed by D-3-phosphoglycerate dehydrogenase / 2-oxoglutarate reductase: Sbal195_0873.
Step 2: 3-Phosphonooxypyruvate <=> O-Phospho-L-serine. O-Phospho-L-serine + 2-Oxoglutarate <=> 3-Phosphonooxypyruvate + L-Glutamate (R04173, EC 2.6.1.52). Catalysed by phosphoserine aminotransferase: Sbal195_2403.
Step 3: O-Phospho-L-serine => L-Serine. O-Phospho-L-serine + H2O <=> L-Serine + Orthophosphate (R00582, EC 3.1.3.3). Catalysed by phosphoserine phosphatase: Sbal195_3361.

Reaction sequence 11:
Step 1: Chorismate <=> Prephenate (R01715, EC 5.4.99.5). Catalysed by chorismate mutase / prephenate dehydratase: Sbal195_1297; chorismate mutase / prephenate dehydrogenase: Sbal195_1292.
Step 2: Prephenate => Phenylpyruvate. Prephenate <=> Phenylpyruvate + H2O + CO2 (R01373, EC 4.2.1.51). Catalysed by chorismate mutase / prephenate dehydratase: Sbal195_1297.
Step 3: Phenylpyruvate => L-Phenylalanine. L-Phenylalanine + 2-Oxoglutarate <=> Phenylpyruvate + L-Glutamate (R00694, EC 2.6.1.1, 2.6.1.57, 2.6.1.9). Catalysed by aspartate aminotransferase: Sbal195_2399; histidinol-phosphate aminotransferase: Sbal195_2538; aromatic-amino-acid transaminase: Sbal195_2206.

Reaction sequence 12:
Step 1: Chorismate => Prephenate. Reaction R01715 (Sbal195_1297, Sbal195_1292), as in step 1 of reaction sequence 11.
Step 2: Prephenate => 3-(4-Hydroxyphenyl)pyruvate. Prephenate + NAD+ <=> 3-(4-Hydroxyphenyl)pyruvate + CO2 + NADH + H+ (R01728, EC 1.3.1.12). Catalysed by chorismate mutase / prephenate dehydrogenase: Sbal195_1292.
Step 3: 3-(4-Hydroxyphenyl)pyruvate => L-Tyrosine. L-Tyrosine + 2-Oxoglutarate <=> 3-(4-Hydroxyphenyl)pyruvate + L-Glutamate (R00734, EC 2.6.1.1, 2.6.1.57, 2.6.1.9). Catalysed by aspartate aminotransferase: Sbal195_2399; histidinol-phosphate aminotransferase: Sbal195_2538; aromatic-amino-acid transaminase: Sbal195_2206.

Reaction sequence 13:
Step 1: L-Glutamate => L-Glutamyl 5-phosphate. ATP + L-Glutamate <=> ADP + L-Glutamyl 5-phosphate (R00239, EC 2.7.2.11). Catalysed by glutamate 5-kinase: Sbal195_3542, Sbal195_4424.
Step 2: L-Glutamyl 5-phosphate => L-Glutamate 5-semialdehyde. L-Glutamate 5-semialdehyde + Orthophosphate + NADP+ <=> L-Glutamyl 5-phosphate + NADPH + H+ (R03313, EC 1.2.1.41). Catalysed by glutamate-5-semialdehyde dehydrogenase: Sbal195_3541, Sbal195_4425.
Step 3: L-Glutamate 5-semialdehyde => (S)-1-Pyrroline-5-carboxylate. L-Glutamate 5-semialdehyde <=> (S)-1-Pyrroline-5-carboxylate + H2O (R03314). Non-enzymatic.
Step 4: (S)-1-Pyrroline-5-carboxylate => L-Proline. L-Proline + NADP+ <=> (S)-1-Pyrroline-5-carboxylate + NADPH + H+ (R01251, EC 1.5.1.2). Catalysed by pyrroline-5-carboxylate reductase: Sbal195_3184.

Reaction sequence 14:
Step 1: Carbamoyl phosphate + L-Ornithine => L-Citrulline. Carbamoyl phosphate + L-Ornithine <=> Orthophosphate + L-Citrulline (R01398, EC 2.1.3.3). Catalysed by ornithine carbamoyltransferase: Sbal195_4211.
Step 2: L-Citrulline + L-Aspartate => N-(L-Arginino)succinate. ATP + L-Citrulline + L-Aspartate <=> AMP + Diphosphate + N-(L-Arginino)succinate (R01954, EC 6.3.4.5). Catalysed by argininosuccinate synthase: Sbal195_4210.
Step 3: N-(L-Arginino)succinate => L-Arginine + Fumarate. N-(L-Arginino)succinate <=> Fumarate + L-Arginine (R01086, EC 4.3.2.1). Catalysed by argininosuccinate lyase: Sbal195_4209.

Reaction sequence 15:
Step 1: L-Serine => O-Acetyl-L-serine. L-Serine + Acetyl-CoA <=> O-Acetyl-L-serine + CoA (R00586, EC 2.3.1.30). Catalysed by serine O-acetyltransferase: Sbal195_2504.
Step 2: O-Acetyl-L-serine + Hydrogen sulfide => L-Cysteine. O-Acetyl-L-serine + Hydrogen sulfide <=> L-Cysteine + Acetate (R00897, EC 2.5.1.47). Catalysed by cysteine synthase: Sbal195_2764.

Reaction sequence 16 (genes listed for only part of it):
Step 1: L-Glutamate => N-Acetyl-L-glutamate. Acetyl-CoA + L-Glutamate <=> CoA + N-Acetyl-L-glutamate (R00259, EC 2.3.1.1). Catalysed by amino-acid N-acetyltransferase: Sbal195_0391.
Step 2: N-Acetyl-L-glutamate => N-Acetyl-L-glutamate 5-phosphate. ATP + N-Acetyl-L-glutamate <=> ADP + N-Acetyl-L-glutamate 5-phosphate (R02649, EC 2.7.2.8). Catalysed by acetylglutamate kinase: Sbal195_4212.
Step 3: N-Acetyl-L-glutamate 5-phosphate => N-Acetyl-L-glutamate 5-semialdehyde. N-Acetyl-L-glutamate 5-semialdehyde + Orthophosphate + NADP+ <=> N-Acetyl-L-glutamate 5-phosphate + NADPH + H+ (R03443, EC 1.2.1.38). Catalysed by N-acetyl-gamma-glutamyl-phosphate reductase: Sbal195_4213.
Step 4: N-Acetyl-L-glutamate 5-semialdehyde => N-Acetylornithine. N-Acetylornithine + 2-Oxoglutarate <=> N-Acetyl-L-glutamate 5-semialdehyde + L-Glutamate (R02283, EC 2.6.1.11). Catalysed by acetylornithine/N-succinyldiaminopimelate aminotransferase: Sbal195_3880.
Step 5: N-Acetylornithine + Carbamoyl phosphate => N-Acetyl-L-citrulline. Reaction R07245. No gene is listed for this step.
Step 6: N-Acetyl-L-citrulline => L-Citrulline. Reaction R09107. No gene is listed for this step.
Step 7: L-Citrulline + L-Aspartate => N-(L-Arginino)succinate. Reaction R01954 (Sbal195_4210), as in step 2 of reaction sequence 14.
Step 8: N-(L-Arginino)succinate => L-Arginine + Fumarate. Reaction R01086 (Sbal195_4209), as in step 3 of reaction sequence 14.

Reaction sequence 17 (genes listed for only part of it):
Step 1: Pyruvate => (R)-2-Methylmalate. Reaction R07399. No gene is listed for this step.
Step 2: (R)-2-Methylmalate => 2-Methylmaleate. (R)-2-Methylmalate <=> 2-Methylmaleate + H2O (R03896, EC 4.2.1.35). Catalysed by 3-isopropylmalate/(R)-2-methylmalate dehydratase large subunit: Sbal195_0399; 3-isopropylmalate/(R)-2-methylmalate dehydratase small subunit: Sbal195_0400.
Step 3: 2-Methylmaleate => D-erythro-3-Methylmalate. 2-Methylmaleate + H2O <=> D-erythro-3-Methylmalate (R03898, EC 4.2.1.35). Catalysed by 3-isopropylmalate/(R)-2-methylmalate dehydratase large subunit: Sbal195_0399; 3-isopropylmalate/(R)-2-methylmalate dehydratase small subunit: Sbal195_0400.
Step 4: D-erythro-3-Methylmalate => 2-Oxobutanoate. 2-Oxobutanoate + CO2 + NADH + H+ <=> D-erythro-3-Methylmalate + NAD+ (R00994, EC 1.1.1.85). Catalysed by 3-isopropylmalate dehydrogenase: Sbal195_0398.

Reaction sequence 18 (genes listed for only part of it):
Step 1: L-Methionine => S-Adenosyl-L-methionine. Orthophosphate + Diphosphate + S-Adenosyl-L-methionine <=> ATP + L-Methionine + H2O (R00177, EC 2.5.1.6). Catalysed by S-adenosylmethionine synthetase: Sbal195_0452, Sbal195_3660.
Step 2: S-Adenosyl-L-methionine => S-Adenosyl-L-homocysteine. Reaction R10404. No gene is listed for this step.
Step 3: S-Adenosyl-L-homocysteine => S-Ribosyl-L-homocysteine. S-Adenosyl-L-homocysteine + H2O <=> S-Ribosyl-L-homocysteine + Adenine (R00194, EC 3.2.2.9). Catalysed by adenosylhomocysteine nucleosidase: Sbal195_1253.
Step 4: S-Ribosyl-L-homocysteine => L-Homocysteine. S-Ribosyl-L-homocysteine <=> (S)-4,5-Dihydroxypentane-2,3-dione + L-Homocysteine (R01291, EC 4.4.1.21). Catalysed by S-ribosylhomocysteine lyase: Sbal195_3565.
Step 5: L-Homocysteine => L-Cystathionine. Reaction R10305. No gene is listed for this step.
Step 6: L-Cystathionine => L-Cysteine. Reaction R01001. No gene is listed for this step.

Further reactions:
  L-Threonine => 2-Oxobutanoate. L-Threonine <=> 2-Oxobutanoate + Ammonia (R00996, EC 4.3.1.19). Catalysed by threonine dehydratase: Sbal195_4125.
  O-Phospho-L-homoserine => L-Threonine. O-Phospho-L-homoserine + H2O <=> L-Threonine + Orthophosphate (R01466, EC 4.2.3.1). Catalysed by threonine synthase: Sbal195_1306.
  D-Fructose 1,6-bisphosphate <=> D-Glyceraldehyde 3-phosphate. D-Fructose 1,6-bisphosphate <=> Glycerone phosphate + D-Glyceraldehyde 3-phosphate (R01068, EC 4.1.2.13). Catalysed by fructose-bisphosphate aldolase, class II: Sbal195_3656.
  Prephenate => L-Arogenate. Oxaloacetate + L-Arogenate <=> L-Aspartate + Prephenate (R01731, EC 2.6.1.57). Catalysed by aromatic-amino-acid transaminase: Sbal195_2206.
  L-Arogenate => L-Phenylalanine. L-Arogenate <=> L-Phenylalanine + H2O + CO2 (R00691, EC 4.2.1.51). Catalysed by chorismate mutase / prephenate dehydratase: Sbal195_1297.
  D-Ribose 5-phosphate => 5-Phospho-alpha-D-ribose 1-diphosphate. ATP + D-Ribose 5-phosphate <=> AMP + 5-Phospho-alpha-D-ribose 1-diphosphate (R01049, EC 2.7.6.1). Catalysed by ribose-phosphate pyrophosphokinase: Sbal195_3741.
  3-Methyl-2-oxobutanoic acid => alpha-Isopropylmalate. alpha-Isopropylmalate + CoA <=> Acetyl-CoA + 3-Methyl-2-oxobutanoic acid + H2O (R01213, EC 2.3.3.13). Catalysed by 2-isopropylmalate synthase: Sbal195_0397.
  alpha-Isopropylmalate => (2R,3S)-3-Isopropylmalate. (2R,3S)-3-Isopropylmalate <=> alpha-Isopropylmalate (R10170, EC 4.2.1.33). Catalysed by 3-isopropylmalate/(R)-2-methylmalate dehydratase large subunit: Sbal195_0399; 3-isopropylmalate/(R)-2-methylmalate dehydratase small subunit: Sbal195_0400.
  (2R,3S)-3-Isopropylmalate => 4-Methyl-2-oxopentanoate. (2R,3S)-3-Isopropylmalate + NAD+ <=> 4-Methyl-2-oxopentanoate + CO2 + NADH + H+ (R10052, EC 1.1.1.85). Catalysed by 3-isopropylmalate dehydrogenase: Sbal195_0398.
  L-Aspartate <=> Oxaloacetate. L-Aspartate + 2-Oxoglutarate <=> Oxaloacetate + L-Glutamate (R00355, EC 2.6.1.1). Catalysed by aspartate aminotransferase: Sbal195_2399.
  L-Aspartate => L-Asparagine. ATP + L-Aspartate + L-Glutamine + H2O <=> AMP + Diphosphate + L-Asparagine + L-Glutamate (R00578, EC 6.3.5.4). Catalysed by asparagine synthase (glutamine-hydrolysing): Sbal195_1769.
  L-Glutamate => L-Glutamine. ATP + L-Glutamate + Ammonia <=> ADP + Orthophosphate + L-Glutamine (R00253, EC 6.3.1.2). Catalysed by glutamine synthetase: Sbal195_0311, Sbal195_1198, Sbal195_2188.
  L-Glutamine => L-Glutamate. 2 L-Glutamate + NADP+ <=> L-Glutamine + 2-Oxoglutarate + NADPH + H+ (R00114, EC 1.4.1.13). Catalysed by glutamate synthase (NADPH) large chain: Sbal195_1255; glutamate synthase (NADPH) small chain: Sbal195_1254.
  L-Threonine <=> Glycine. L-Threonine <=> Glycine + Acetaldehyde (R00751, EC 4.1.2.48). Catalysed by threonine aldolase: Sbal195_3169.
  Glycine <=> L-Serine. 5,10-Methylenetetrahydrofolate + Glycine + H2O <=> Tetrahydrofolate + L-Serine (R00945, EC 2.1.2.1). Catalysed by glycine hydroxymethyltransferase: Sbal195_3305.
  L-Serine => Pyruvate. L-Serine <=> Pyruvate + Ammonia (R00220, EC 4.3.1.17, 4.3.1.19). Catalysed by L-serine dehydratase: Sbal195_2524; threonine dehydratase: Sbal195_4125.
  2-Oxoglutarate <=> L-Glutamate. L-Alanine + 2-Oxoglutarate <=> Pyruvate + L-Glutamate (R00258, EC 2.6.1.2). Catalysed by alanine-synthesizing transaminase: Sbal195_2186.
  (S)-1-Pyrroline-5-carboxylate => L-Proline. L-Proline + NAD+ <=> (S)-1-Pyrroline-5-carboxylate + NADH + H+ (R01248, EC 1.5.1.2). Catalysed by pyrroline-5-carboxylate reductase: Sbal195_3184.
  O-Phospho-L-serine => L-Cysteine. O-Phospho-L-serine + Hydrogen sulfide <=> L-Cysteine + Orthophosphate (R07274, EC 2.5.1.47). Catalysed by cysteine synthase: Sbal195_2764.
  L-Phenylalanine => L-Tyrosine. Tetrahydrobiopterin + L-Phenylalanine + Oxygen <=> Dihydrobiopterin + L-Tyrosine + H2O (R01795, EC 1.14.16.1). Catalysed by phenylalanine-4-hydroxylase: Sbal195_1515.
  O-Acetyl-L-serine => S-Sulfo-L-cysteine. O-Acetyl-L-serine + Thiosulfate <=> S-Sulfo-L-cysteine + Acetate (R03132, EC 2.5.1.144). Catalysed by S-sulfo-L-cysteine synthase (O-acetyl-L-serine-dependent): Sbal195_1100.
  L-Histidinol => L-Histidine. L-Histidinol + 2 NAD+ + H2O <=> L-Histidine + 2 NADH + 2 H+ (R01158, EC 1.1.1.23). Catalysed by histidinol dehydrogenase: Sbal195_2537.
  L-Leucine <=> 4-Methyl-2-oxopentanoate. L-Leucine + 2-Oxoglutarate <=> 4-Methyl-2-oxopentanoate + L-Glutamate (R01090, EC 2.6.1.42). Catalysed by branched-chain amino acid aminotransferase: Sbal195_4146.

The pathway described above: Biosynthesis of amino acids - Shewanella baltica OS195
KEGG pathway sbn01230
Class: Pathway map

This map presents a modular architecture of the biosynthesis pathways of twenty amino acids, which may be viewed as consisting of the core part and its extensions. The core part is the KEGG module for conversion of three-carbon compounds from glyceraldehyde-3P to pyruvate, together with the pathways around serine and glycine. This KEGG module is the most conserved one in the KEGG MODULE database and is found in almost all the completely sequenced genomes. The extensions are the pathways containing the reaction modules RM001, RM033, RM032, and RM002 for biosynthesis of branched-chain amino acids (left) and basic amino acids (bottom), and the pathways for biosynthesis of histidine and aromatic amino acids (top right). It is interesting to note that the so-called essential amino acids that cannot be synthesized in human and other organisms generally appear in these extensions. Furthermore, the bottom extension of basic amino acids appears to be most divergent containing multiple pathways for lysine biosynthesis and multiple gene sets for arginine biosynthesis.

Modules complete in this genome:
  Valine/isoleucine biosynthesis, pyruvate => valine / 2-oxobutanoate => isoleucine (M00019)
  Serine biosynthesis, glycerate-3P => serine (M00020)
  Cysteine biosynthesis, serine => cysteine (M00021)
  Shikimate pathway, phosphoenolpyruvate + erythrose-4P => chorismate (M00022)
  Tryptophan biosynthesis, chorismate => tryptophan (M00023)
  Phenylalanine biosynthesis, chorismate => phenylpyruvate => phenylalanine (M00024)
  Tyrosine biosynthesis, chorismate => HPP => tyrosine (M00025)
  Histidine biosynthesis, PRPP => histidine (M00026)
  Citrate cycle, first carbon oxidation, oxaloacetate => 2-oxoglutarate (M00010)
  Glycolysis, core module involving three-carbon compounds (M00002)
  PRPP biosynthesis, ribose-5P => PRPP (M00005)
  Pentose phosphate pathway, non-oxidative phase, fructose-6P => ribose-5P (M00007)
  Proline biosynthesis, glutamate => proline (M00015)
  Lysine biosynthesis, succinyl-DAP pathway, aspartate => lysine (M00016)
  Methionine biosynthesis, aspartate => homoserine => methionine (M00017)
  Threonine biosynthesis, aspartate => homoserine => threonine (M00018)
  Isoleucine biosynthesis, threonine => 2-oxobutanoate => isoleucine (M00570)
  Leucine biosynthesis, 2-oxoisovalerate => 2-oxoisocaproate (M00432)
  Arginine biosynthesis, ornithine => arginine (M00844)
